Reactions with no subsystem in Lactiplantibacillus plantarum (part 1 of 2)
Subsystem of Lactobacillus plantarum strain C410L1 (Tjmoutinho/Lactobacillus), a genome-scale metabolic model of Lactiplantibacillus plantarum. It holds 278 reactions and 250 genes.

1. N-Acyl-L-aspartate amidohydrolase (rxn00390_c), EC 3.5.1.15
   H2O + N-Acyl-L-aspartate ⇌ L-Aspartate + Carboxylic acid  (cytosol)
   Genes: 1590_._310_._peg_._270

2. aminopeptidase (rxn12637_c), EC 3.4.13.18
   H2O + gly-asp-L ⇌ Glycine + L-Aspartate  (cytosol)
   Genes: 1590_._310_._peg_._2253 or 1590_._310_._peg_._1147

3. Gly-Phe aminopeptidase (rxn12846_c), EC 3.4.11.2
   H2O + Gly-Phe ⇌ Glycine + L-Phenylalanine  (cytosol)
   Genes: 1590_._310_._peg_._2253 or 1590_._310_._peg_._1147

4. aminopeptidase (rxn12641_c), EC 3.4.13.18
   H2O + L-alanylglycine ⇌ Glycine + L-Alanine  (cytosol)
   Genes: 1590_._310_._peg_._2253 or 1590_._310_._peg_._1147

5. Gly-Try aminopeptidase (rxn12847_c), EC 3.4.11.2
   H2O + Gly-Tyr ⇌ Glycine + L-Tyrosine  (cytosol)
   Genes: 1590_._310_._peg_._2253 or 1590_._310_._peg_._1147

6. aminopeptidase (rxn12646_c), EC 3.4.13.18
   H2O + Gly-Gln ⇌ Glycine + L-Glutamine  (cytosol)
   Genes: 1590_._310_._peg_._2253 or 1590_._310_._peg_._1147

7. Gly-Cys aminopeptidase (rxn12844_c), EC 3.4.11.2
   H2O + Gly-Cys ⇌ Glycine + L-Cysteine  (cytosol)
   Genes: 1590_._310_._peg_._2253 or 1590_._310_._peg_._1147

8. methionyl aminopeptidase (rxn12634_c)
   H2O + gly-glu-L ⇌ L-Glutamate + Glycine  (cytosol)
   Genes: 1590_._310_._peg_._2253 or 1590_._310_._peg_._1147

9. 10-Formyltetrahydrofolate:L-glutamate ligase (ADP-forming) (rxn01210_c), EC 6.3.2.12, 6.3.2.17
   ATP + L-Glutamate + 10-Formyltetrahydrofolate → ADP + Phosphate + H+ + 10-Formyl-THF-L-glutamate  (cytosol)
   Genes: (1590_._310_._peg_._2739 or 1590_._310_._peg_._509) and (1590_._310_._peg_._2739 or 1590_._310_._peg_._509)

10. methionyl aminopeptidase (rxn12640_c)
   H2O + ala-L-glu-L ⇌ L-Glutamate + L-Alanine  (cytosol)
   Genes: 1590_._310_._peg_._2253 or 1590_._310_._peg_._1147

11. 4-Hydroxy-L-glutamate:2-oxoglutarate aminotransferase (rxn02339_c), EC 2.6.1.23
   2-Oxoglutarate + 4-Hydroxy-L-glutamate ⇌ L-Glutamate + 4-Hydroxy-2-oxoglutarate  (cytosol)
   Genes: 1590_._310_._peg_._1018 or 1590_._310_._peg_._1283 or 1590_._310_._peg_._1285 or 1590_._310_._peg_._1440 or 1590_._310_._peg_._1801 or 1590_._310_._peg_._216 or 1590_._310_._peg_._217

12. ATP:L-glutamate 1-phosphotransferase (rxn00181_c), EC 2.7.2.13
   ATP + L-Glutamate + H+ ⇌ ADP + L-Glutamyl 1-phosphate  (cytosol)
   Genes: 1590_._310_._peg_._1877

13. GramPositiveBiomass auto biomass (bio1)
   41.2914 ATP + 0.00793966 NAD + 0.00793966 NADP + 0.00793966 CoA + 0.00793966 FAD + 0.00793966 Pyridoxal phosphate + 0.00793966 S-Adenosyl-L-methionine + 0.261005 L-Glutamate + 0.00793966 Heme + 0.00793966 Mn2+ + 0.409331 Glycine + 0.00793966 Zn2+ + 0.267561 L-Alanine + 0.0424026 GTP + 0.323695 L-Lysine + 0.148326 L-Aspartate + 0.00793966 GSH + 0.00793966 Sulfate + 0.193398 L-Arginine + 0.0261242 CTP + 0.261005 L-Glutamine + 0.216753 L-Serine + 0.00793966 TPP + 0.00793966 Cu2+ + 0.113498 L-Methionine + 0.0282247 UTP + 0.00793966 Ca2+ + 0.0544956 L-Tryptophan + 0.176189 L-Phenylalanine + 41.257 H+ + 0.11104 L-Tyrosine + 0.056954 L-Cysteine + 0.00793966 Tetrahydrofolate + 0.00793966 Cl- + 0.34746 L-Leucine + 0.0149344 dATP + 0.00793966 Putrescine + 0.0819482 L-Histidine + 0.161028 L-Proline + 0.148326 L-Asparagine + 0.00793966 Co2+ + 0.307716 L-Valine + 0.186842 L-Threonine + 0.00793966 Calomide + 0.00793966 10-Formyltetrahydrofolate + 0.00793966 K+ + 0.00793966 Riboflavin + 0.0119405 dGTP + 0.00793966 Mg + 0.00793966 Spermidine + 0.270429 L-Isoleucine + 0.00793966 5-Methyltetrahydrofolate + 0.0119405 dCTP + 0.0149344 TTP + 0.00793966 Siroheme + 0.00180606 Bactoprenyl diphosphate + 0.00793966 Fe2+ + 0.00793966 fe3 + 0.00180606 tcam + 0.00793966 ACP + 0.00793966 2-Demethylmenaquinone 8 + 0.00793966 Menaquinone 8 + 0.00858713 phosphatidylethanolamine dioctadecanoyl + 0.00858713 Phosphatidylglycerol dioctadecanoyl + 0.00793966 Ubiquinone-8 + 0.00180606 Peptidoglycan polymer (n subunits) + 0.00180606 glycerol teichoic acid (n=45), linked, unsubstituted + 0.00180606 glycerol teichoic acid (n=45), linked, D-ala substituted + 0.00180606 glycerol teichoic acid (n=45), linked, glucose substituted + 0.00858713 Diisoheptadecanoylphosphatidylethanolamine + 0.00858713 Dianteisoheptadecanoylphosphatidylethanolamine + 0.00858713 Diisoheptadecanoylphosphatidylglycerol + 0.00858713 Dianteisoheptadecanoylphosphatidylglycerol + 0.00180606 Stearoyllipoteichoic acid (n=24), linked, unsubstituted + 0.00180606 Isoheptadecanoyllipoteichoic acid (n=24), linked, unsubstituted + 0.00180606 Anteisoheptadecanoyllipoteichoic acid (n=24), linked, unsubstituted + 0.00180606 Stearoyllipoteichoic acid (n=24), linked, glucose substituted + 0.00180606 Isoheptadecanoyllipoteichoic acid (n=24), linked, glucose substituted + 0.00180606 Anteisoheptadecanoyllipoteichoic acid (n=24), linked, glucose substituted + 0.00180606 Stearoyllipoteichoic acid (n=24), linked, N-acetyl-D-glucosamine + 0.00180606 Isoheptadecanoyllipoteichoic acid (n=24), linked, N-acetyl-D-glucosamine + 0.00180606 Anteisoheptadecanoyllipoteichoic acid (n=24), linked, N-acetyl-D-glucosamine + 0.00180606 Stearoyllipoteichoic acid (n=24), linked, D-alanine substituted + 0.00180606 Isoheptadecanoyllipoteichoic acid (n=24), linked, D-alanine substituted + 0.00180606 Anteisoheptadecanoyllipoteichoic acid (n=24), linked, D-alanine substituted + 0.00858713 Stearoylcardiolipin (B. subtilis) + 0.00858713 Isoheptadecanoylcardiolipin (B. subtilis) + 0.00858713 Anteisoheptadecanoylcardiolipin (B. subtilis) + Protein biosynthesis + DNA replication + RNA transcription → 45.354 H2O + 41.257 ADP + 41.2491 Phosphate + 0.184896 PPi + 0.00793966 Dimethylbenzimidazole + 0.00793966 Cobinamide + Biomass + 0.00793966 apo-ACP + 0.00722423 Peptidoglycan polymer (n-1 subunits)  (cytosol)

14. Teichoic acid (glucose substituted) export (rxn10195_c), EC 3.6.3.40
   Prenol-45n teichoic acid-glucose substituted + Peptidoglycan polymer (n-1 subunits) ⇌ H+ + Undecaprenylphosphate + glycerol teichoic acid (n=45), linked, glucose substituted  (cytosol)
   Genes: 1590_._310_._peg_._2172 and 1590_._310_._peg_._2173

15. Teichoic acid (unsubstituted) export (rxn10194_c), EC 3.6.3.40
   Prenol-45n teichoic acid + Peptidoglycan polymer (n-1 subunits) ⇌ H+ + Undecaprenylphosphate + glycerol teichoic acid (n=45), linked, unsubstituted  (cytosol)
   Genes: 1590_._310_._peg_._2172 and 1590_._310_._peg_._2173

16. Teichoic acid (D-alanine substituted) export (rxn10196_c), EC 3.6.3.40
   Prenol-45n teichoic acid-alanine substituted + Peptidoglycan polymer (n-1 subunits) ⇌ H+ + Undecaprenylphosphate + glycerol teichoic acid (n=45), linked, D-ala substituted  (cytosol)
   Genes: 1590_._310_._peg_._2172 and 1590_._310_._peg_._2173

17. Peptidoglycan subunit synthesis (rxn10199_c)
   Undecaprenyl-diphospho-N-acetylmuramoyl--N-acetylglucosamine-L-ala-D-glu-meso-2-6-diaminopimeloyl-D-ala-D-ala + Peptidoglycan polymer (n-1 subunits) ⇌ Bactoprenyl diphosphate + Peptidoglycan polymer (n subunits)  (cytosol)
   Genes: 1590_._310_._peg_._1007 or 1590_._310_._peg_._1280

18. methionyl aminopeptidase (rxn12644_c)
   H2O + ala-L-Thr-L ⇌ L-Alanine + L-Threonine  (cytosol)
   Genes: 1590_._310_._peg_._2253 or 1590_._310_._peg_._1147

19. aminopeptidase (rxn12639_c), EC 3.4.13.18
   H2O + Ala-Gln ⇌ L-Alanine + L-Glutamine  (cytosol)
   Genes: 1590_._310_._peg_._2253 or 1590_._310_._peg_._1147

20. aminopeptidase (rxn12633_c), EC 3.4.13.18
   H2O + ala-L-asp-L ⇌ L-Alanine + L-Aspartate  (cytosol)
   Genes: 1590_._310_._peg_._2253 or 1590_._310_._peg_._1147

21. aminopeptidase (rxn12642_c), EC 3.4.13.18
   H2O + Ala-His ⇌ L-Alanine + L-Histidine  (cytosol)
   Genes: 1590_._310_._peg_._2253 or 1590_._310_._peg_._1147

22. methionyl aminopeptidase (rxn12636_c)
   H2O + H+ + met-L-ala-L ⇌ L-Alanine + L-Methionine  (cytosol)
   Genes: 1590_._310_._peg_._2253 or 1590_._310_._peg_._1147

23. aminopeptidase (rxn12635_c), EC 3.4.13.18
   H2O + Gly-Met ⇌ Glycine + L-Methionine  (cytosol)
   Genes: 1590_._310_._peg_._2253 or 1590_._310_._peg_._1147

24. Gly-Leu aminopeptidase (rxn12845_c), EC 3.4.11.2
   H2O + Gly-Leu ⇌ Glycine + L-Leucine  (cytosol)
   Genes: 1590_._310_._peg_._2253 or 1590_._310_._peg_._1147

25. Glycodeoxycholate amidohydrolase (rxn03094_c), EC 3.5.1.24
   H2O + Glycodeoxycholate ⇌ Glycine + Deoxycholate  (cytosol)
   Genes: 1590_._310_._peg_._794

26. methionyl aminopeptidase (rxn12645_c)
   H2O + gly-asn-L ⇌ Glycine + L-Asparagine  (cytosol)
   Genes: 1590_._310_._peg_._2253 or 1590_._310_._peg_._1147

27. Taurodeoxycholate amidohydrolase (rxn03095_c), EC 3.5.1.24
   H2O + Taurodeoxycholate ⇌ Taurine + Deoxycholate  (cytosol)
   Genes: 1590_._310_._peg_._794

28. L-Histidinol:NAD+ oxidoreductase (rxn00859_c), EC 1.1.1.23
   H2O + 2 NAD + L-Histidinol ⇌ 2 NADH + 3 H+ + L-Histidine  (cytosol)
   Genes: 1590_._310_._peg_._307

29. thiazole phosphate synthesis (rxn09310_c)
   ATP + L-Tyrosine + L-Cysteine + 1-deoxy-D-xylulose5-phosphate → H2O + CO2 + PPi + AMP + L-Alanine + 2 H+ + 4-Methyl-5--2-phosphoethyl-thiazole + 4-Hydroxy-benzylalcohol  (cytosol)
   Genes: 1590_._310_._peg_._635

30. O-Succinyl-L-homoserine succinate-lyase (adding cysteine) (rxn01816_c), EC 2.5.1.48
   Succinate + H+ + Cystathionine ⇌ L-Cysteine + O-Succinyl-L-homoserine  (cytosol)
   Genes: 1590_._310_._peg_._252

31. O-Acylcarnitine acylhydrolase (rxn06062_c), EC 3.1.1.28
   H2O + O-Acylcarnitine ⇌ Carboxylic acid + H+ + Carnitine  (cytosol)
   Genes: 1590_._310_._peg_._602

32. rxn07056 (rxn07056_c), EC 3.5.1.1, 3.5.1.12, 3.5.1.19
   H2O + Amide ⇌ NH3 + Carboxylic acid  (cytosol)
   Genes: 1590_._310_._peg_._2556 or 1590_._310_._peg_._2685 or 1590_._310_._peg_._296

33. palmitoyl-lipoteichoic acid synthesis (n=24), linked, glucose substituted (rxn10298_c), EC 2.4.1.52
   24 UDP-glucose + Palmitoyllipoteichoic acid (n=24), linked, unsubstituted ⇌ 24 UDP + Palmitoyllipoteichoic acid (n=24), linked, glucose substituted  (cytosol)
   Genes: 1590_._310_._peg_._1419 or 1590_._310_._peg_._1420 or 1590_._310_._peg_._1421 or 1590_._310_._peg_._1426

34. [Acyl-carrier-protein] acetyltransferase (rxn05457_c)
   CoA + Myristoyl-ACP ⇌ Myristoyl-CoA + ACP  (cytosol)
   Genes: 1590_._310_._peg_._1076

35. stearyl-ACP:[acyl-carrier-protein] transferase (rxn05459_c), EC 2.3.1.3
   CoA + H+ + Octodecanoyl-ACP ⇌ strcoa + ACP  (cytosol)
   Genes: 1590_._310_._peg_._1076

36. 13-methyl-tetra-decanoyl-ACP:[acyl-carrier-protein] transferase (rxn05453_c), EC 2.3.1.0
   CoA + 2 H+ + 13-methyl-tetra-decanoyl-ACP ⇌ fa3coa + ACP  (cytosol)
   Genes: 1590_._310_._peg_._1076

37. 2-methylbutanoyl-CoA:[acyl-carrier-protein] transferase (rxn05358_c), EC 2.3.1.0
   2-Methylbutyryl-CoA + ACP ⇌ CoA + H+ + 2-methylbutyryl-ACP  (cytosol)
   Genes: 1590_._310_._peg_._1076

38. 4-methyl-3-oxo-hexanoyl-ACP:malonyl-[acyl-carrier-protein] C-acyltransferase (decarboxylating) (rxn05359_c), EC 2.3.1.0
   Malonyl-acyl-carrierprotein- + 2-methylbutyryl-ACP → CO2 + ACP + 4-methyl-3-oxo-hexanoyl-ACP  (cytosol)
   Genes: (1590_._310_._peg_._1078 or 1590_._310_._peg_._2000) and 1590_._310_._peg_._1074

39. 2-methylpropionyl-CoA:[acyl-carrier-protein] transferase (rxn05408_c), EC 2.3.1.0
   Isobutyryl-CoA + ACP ⇌ CoA + H+ + isobutyryl-ACP  (cytosol)
   Genes: 1590_._310_._peg_._1076

40. 2-methylpropionyl-ACP:malonyl-[acyl-carrier-protein] C-acyltransferase (decarboxylating) (rxn05409_c), EC 2.3.1.0
   Malonyl-acyl-carrierprotein- + isobutyryl-ACP → CO2 + ACP + 4-methyl-3-oxo-pentanoyl-ACP  (cytosol)
   Genes: (1590_._310_._peg_._1078 or 1590_._310_._peg_._2000) and 1590_._310_._peg_._1074

41. 14-methyl-hexa-decanoyl-ACP:[acyl-carrier-protein] transferase (rxn05452_c), EC 2.3.1.0
   CoA + 2 H+ + 14-methyl-hexa-decanoyl-ACP ⇌ fa12coa + ACP  (cytosol)
   Genes: 1590_._310_._peg_._1076

42. anteisoheptadecanoyl-1-acylglycerol-3-phosphate O-acyltransferase (rxn10215_c), EC 2.3.1.51
   fa12coa + 1-anteisoheptadecanoyl-sn-glycerol 3-phosphate → CoA + H+ + 1,2-dianteisoheptadecanoyl-sn-glycerol 3-phosphate  (cytosol)

43. anteisoheptadecanoyl-phosphatidate cytidylyltransferase (rxn10221_c), EC 2.7.7.41
   CTP + 1,2-dianteisoheptadecanoyl-sn-glycerol 3-phosphate ⇌ PPi + H+ + CDP-1,2-dianteisoheptadecanoylglycerol  (cytosol)
   Genes: 1590_._310_._peg_._749

44. anteisoheptadecanoyl-CDPdiacylglycerol:sn-glycerol-3-phosphate 3-phosphatidyltransferase (rxn10260_c), EC 2.7.8.5
   Glycerol-3-phosphate + CDP-1,2-dianteisoheptadecanoylglycerol ⇌ CMP + Dianteisoheptadecanoylphosphatidylglycerophosphate  (cytosol)
   Genes: 1590_._310_._peg_._524

45. anteisoheptadecanoyl-Phosphatidylglycerophosphate phosphohydrolase (rxn10266_c), EC 3.1.3.27
   H2O + Dianteisoheptadecanoylphosphatidylglycerophosphate → Phosphate + H+ + Dianteisoheptadecanoylphosphatidylglycerol  (cytosol)

46. anteisoheptadecanoyl-cardiolipin synthase (rxn10338_c)
   2 Dianteisoheptadecanoylphosphatidylglycerol → Glycerol + Anteisoheptadecanoylcardiolipin (B. subtilis)  (cytosol)

47. Glycerophosphodiester phosphodiesterase (Glycerophosphoglycerol) (rxn08669_c), EC 3.1.4.46
   H2O + Glycerophosphoglycerol ⇌ H+ + Glycerol-3-phosphate + Glycerol  (cytosol)
   Genes: 1590_._310_._peg_._1162 or 1590_._310_._peg_._1405 or 1590_._310_._peg_._288

48. isopentadecanoyl-CDPdiacylglycerol:sn-glycerol-3-phosphate 3-phosphatidyltransferase (rxn10262_c), EC 2.7.8.5
   Glycerol-3-phosphate + CDP-1,2-diisopentadecanoylglycerol ⇌ CMP + Diisopentadecanoylphosphatidylglycerophosphate  (cytosol)
   Genes: 1590_._310_._peg_._524

49. anteisopentadecanoyl-CDPdiacylglycerol:sn-glycerol-3-phosphate 3-phosphatidyltransferase (rxn10263_c), EC 2.7.8.5
   Glycerol-3-phosphate + CDP-1,2-dianteisopentadecanoylglycerol ⇌ CMP + Dianteisopentadecanoylphosphatidylglycerophosphate  (cytosol)
   Genes: 1590_._310_._peg_._524

50. Phosphatidylglycerol synthase (n-C16:0) (rxn09111_c), EC 2.7.8.5
   Glycerol-3-phosphate + CDP-1,2-dihexadecanoylglycerol ⇌ CMP + Phosphatidylglycerophosphate dihexadecanoyl  (cytosol)
   Genes: 1590_._310_._peg_._524

51. Phosphatidylglycerol synthase (n-C18:1) (rxn09114_c), EC 2.7.8.5
   Glycerol-3-phosphate + CDP-1,2-dioctadec-11-enoylglycerol ⇌ CMP + Phosphatidylglycerophosphate dioctadec-11-enoyl  (cytosol)
   Genes: 1590_._310_._peg_._524

52. isohexadecanoyl-CDPdiacylglycerol:sn-glycerol-3-phosphate 3-phosphatidyltransferase (rxn10264_c), EC 2.7.8.5
   Glycerol-3-phosphate + CDP-1,2-diisohexadecanoylglycerol ⇌ CMP + Diisohexadecanoylphosphatidylglycerophosphate  (cytosol)
   Genes: 1590_._310_._peg_._524

53. Phosphatidylglycerol synthase (n-C18:0) (rxn09113_c), EC 2.7.8.5
   Glycerol-3-phosphate + CDP-1,2-dioctadecanoylglycerol ⇌ CMP + Phosphatidylglycerophosphate dioctadecanoyl  (cytosol)
   Genes: 1590_._310_._peg_._524

54. Phosphatidylglycerol synthase (n-C14:1) (rxn09110_c), EC 2.7.8.5
   Glycerol-3-phosphate + CDP-1,2-ditetradec-7-enoylglycerol ⇌ CMP + Phosphatidylglycerophosphate ditetradec-7-enoyl  (cytosol)
   Genes: 1590_._310_._peg_._524

55. Phosphatidylglycerol synthase (n-C14:0) (rxn09109_c), EC 2.7.8.5
   Glycerol-3-phosphate + CDP-1,2-ditetradecanoylglycerol ⇌ CMP + Phosphatidylglycerophosphate ditetradecanoyl  (cytosol)
   Genes: 1590_._310_._peg_._524

56. isoheptadecanoyl-CDPdiacylglycerol:sn-glycerol-3-phosphate 3-phosphatidyltransferase (rxn10259_c), EC 2.7.8.5
   Glycerol-3-phosphate + CDP-1,2-diisoheptadecanoylglycerol ⇌ CMP + Diisoheptadecanoylphosphatidylglycerophosphate  (cytosol)
   Genes: 1590_._310_._peg_._524

57. isoheptadecanoyl-Phosphatidylglycerophosphate phosphohydrolase (rxn10265_c), EC 3.1.3.27
   H2O + Diisoheptadecanoylphosphatidylglycerophosphate → Phosphate + H+ + Diisoheptadecanoylphosphatidylglycerol  (cytosol)

58. isoheptadecanoyl-cardiolipin synthase (rxn10337_c)
   2 Diisoheptadecanoylphosphatidylglycerol → Glycerol + Isoheptadecanoylcardiolipin (B. subtilis)  (cytosol)

59. isotetradecanoyl-CDPdiacylglycerol:sn-glycerol-3-phosphate 3-phosphatidyltransferase (rxn10261_c), EC 2.7.8.5
   Glycerol-3-phosphate + CDP-1,2-diisotetradecanoylglycerol ⇌ CMP + Diisotetradecanoylphosphatidylglycerophosphate  (cytosol)
   Genes: 1590_._310_._peg_._524

60. Phosphatidylglycerol synthase (n-C12:0) (rxn09108_c), EC 2.7.8.5
   Glycerol-3-phosphate + CDP-1,2-didodecanoylglycerol ⇌ CMP + Phosphatidylglycerophosphate didodecanoyl  (cytosol)
   Genes: 1590_._310_._peg_._524

61. Phosphatidylglycerol synthase (n-C16:1) (rxn09112_c), EC 2.7.8.5
   Glycerol-3-phosphate + CDP-1,2-dihexadec-9-enoylglycerol ⇌ CMP + Phosphatidylglycerophosphate dihexadec-9-enoyl  (cytosol)
   Genes: 1590_._310_._peg_._524

62. isoheptadecanoyl-glycerol-3-phosphate O-acyltransferase (rxn10205_c), EC 2.3.1.15
   Glycerol-3-phosphate + fa11coa → CoA + 1-isoheptadecanoyl-sn-glycerol 3-phosphate  (cytosol)

63. isoheptadecanoyl-1-acylglycerol-3-phosphate O-acyltransferase (rxn10214_c), EC 2.3.1.51
   fa11coa + 1-isoheptadecanoyl-sn-glycerol 3-phosphate → CoA + H+ + 1,2-diisoheptadecanoyl-sn-glycerol 3-phosphate  (cytosol)

64. isoheptadecanoyl-phosphatidate cytidylyltransferase (rxn10220_c), EC 2.7.7.41
   CTP + 1,2-diisoheptadecanoyl-sn-glycerol 3-phosphate ⇌ PPi + H+ + CDP-1,2-diisoheptadecanoylglycerol  (cytosol)
   Genes: 1590_._310_._peg_._749

65. isoheptadecanoyl-CDPdiacylglycerol-serine O-phosphatidyltransferase (rxn10226_c), EC 2.7.8.8
   L-Serine + CDP-1,2-diisoheptadecanoylglycerol → CMP + 2 H+ + Diisoheptadecanoylphosphatidylserine  (cytosol)

66. isoheptadecanoyl-phosphatidylserine decarboxylase (rxn10232_c), EC 4.1.1.65
   2 H+ + Diisoheptadecanoylphosphatidylserine → CO2 + Diisoheptadecanoylphosphatidylethanolamine  (cytosol)

67. isoheptadecanoyl-phosphatidic acid phosphatase (rxn10238_c), EC 3.1.3.4
   H2O + 1,2-diisoheptadecanoyl-sn-glycerol 3-phosphate → Phosphate + H+ + 1,2-Diisoheptadecanoyl-sn-glycerol  (cytosol)

68. isoheptadecanoyl-UDP-glucosyltransferase (monoglucosyl) (rxn10283_c)
   UDP-glucose + 1,2-Diisoheptadecanoyl-sn-glycerol → UDP + Monoglucosyl-1,2 diisoheptadecanoylglycerol  (cytosol)

69. isoheptadecanoyl-UDP-glucosyltransferase (diglucosyl) (rxn10274_c)
   UDP-glucose + Monoglucosyl-1,2 diisoheptadecanoylglycerol → UDP + Diglucosyl-1,2 diisoheptadecanoylglycerol  (cytosol)

70. isoheptadecanoyl-lipoteichoic acid synthesis (n=24), linked, unsubstituted (rxn10292_c), EC 2.7.8.12
   24 CDPglycerol + Diglucosyl-1,2 diisoheptadecanoylglycerol → 24 CMP + 24 H+ + Isoheptadecanoyllipoteichoic acid (n=24), linked, unsubstituted  (cytosol)

71. isoheptadecanoyl-lipoteichoic acid synthesis (n=24), linked, glucose substituted (rxn10301_c), EC 2.4.1.52
   24 UDP-glucose + Isoheptadecanoyllipoteichoic acid (n=24), linked, unsubstituted ⇌ 24 UDP + Isoheptadecanoyllipoteichoic acid (n=24), linked, glucose substituted  (cytosol)
   Genes: 1590_._310_._peg_._1419 or 1590_._310_._peg_._1420 or 1590_._310_._peg_._1421 or 1590_._310_._peg_._1426

72. isoheptadecanoyl-lipoteichoic acid synthesis (n=24), unlinked, D-alanine substituted (rxn10319_c)
   24 ATP + 24 D-Alanine + Isoheptadecanoyllipoteichoic acid (n=24), linked, unsubstituted → 24 PPi + 24 AMP + 48 H+ + Isoheptadecanoyllipoteichoic acid (n=24), linked, D-alanine substituted  (cytosol)
   Genes: 1590_._310_._peg_._779

73. isoheptadecanoyl-lipoteichoic acid synthesis (n=24), linked, N-acetylglucosamine substituted (rxn10310_c), EC 2.7.8.-
   24 UDP-N-acetylglucosamine + Isoheptadecanoyllipoteichoic acid (n=24), linked, unsubstituted → 24 UDP + Isoheptadecanoyllipoteichoic acid (n=24), linked, N-acetyl-D-glucosamine  (cytosol)

74. Lysophospholipase L2 (2-acylglycerophosphotidate, n-C18:0) (rxn08822_c), EC 3.1.1.5
   2 H+ + Glycerol-3-phosphate + ocdca → H2O + 2-octadecanoyl-sn-glycerol 3-phosphate  (cytosol)

75. Phospholipase A1 (phosphatidate, n-C18:0) (periplasm) (rxn09128_c), EC 3.1.1.32
   H+ + ocdca + 2-octadecanoyl-sn-glycerol 3-phosphate → H2O + 1,2-dioctadecanoyl-sn-glycerol 3-phosphate  (cytosol)

76. CDP-diacylglycerol synthetase (n-C18:0) (rxn08311_c), EC 2.7.7.41
   CTP + 1,2-dioctadecanoyl-sn-glycerol 3-phosphate ⇌ PPi + H+ + CDP-1,2-dioctadecanoylglycerol  (cytosol)
   Genes: 1590_._310_._peg_._749

77. Phosphatidate phosphatase (n-C18:0) (rxn09067_c), EC 3.1.3.4
   H2O + 1,2-dioctadecanoyl-sn-glycerol 3-phosphate → Phosphate + H+ + 1,2-Diacyl-sn-glycerol dioctadecanoyl  (cytosol)

78. stearoyl-UDP-glucosyltransferase (monoglucosyl) (rxn10282_c)
   UDP-glucose + 1,2-Diacyl-sn-glycerol dioctadecanoyl → UDP + Monoglucosyl-1,2 distearoylglycerol  (cytosol)

79. stearoyl-UDP-glucosyltransferase (diglucosyl) (rxn10273_c)
   UDP-glucose + Monoglucosyl-1,2 distearoylglycerol → UDP + Diglucosyl-1,2 distearoylglycerol  (cytosol)

80. stearoyl-lipoteichoic acid synthesis (n=24), linked, unsubstituted (rxn10291_c), EC 2.7.8.12
   24 CDPglycerol + Diglucosyl-1,2 distearoylglycerol → 24 CMP + 24 H+ + Stearoyllipoteichoic acid (n=24), linked, unsubstituted  (cytosol)

81. stearoyl-lipoteichoic acid synthesis (n=24), linked, glucose substituted (rxn10300_c), EC 2.4.1.52
   24 UDP-glucose + Stearoyllipoteichoic acid (n=24), linked, unsubstituted ⇌ 24 UDP + Stearoyllipoteichoic acid (n=24), linked, glucose substituted  (cytosol)
   Genes: 1590_._310_._peg_._1419 or 1590_._310_._peg_._1420 or 1590_._310_._peg_._1421 or 1590_._310_._peg_._1426

82. stearoyl-lipoteichoic acid synthesis (n=24), unlinked, D-alanine substituted (rxn10318_c)
   24 ATP + 24 D-Alanine + Stearoyllipoteichoic acid (n=24), linked, unsubstituted → 24 PPi + 24 AMP + 48 H+ + Stearoyllipoteichoic acid (n=24), linked, D-alanine substituted  (cytosol)
   Genes: 1590_._310_._peg_._779

83. stearoyl-lipoteichoic acid synthesis (n=24), linked, N-acetylglucosamine substituted (rxn10309_c), EC 2.7.8.-
   24 UDP-N-acetylglucosamine + Stearoyllipoteichoic acid (n=24), linked, unsubstituted → 24 UDP + Stearoyllipoteichoic acid (n=24), linked, N-acetyl-D-glucosamine  (cytosol)

84. anteisoheptadecanoyl-glycerol-3-phosphate O-acyltransferase (rxn10206_c), EC 2.3.1.15
   Glycerol-3-phosphate + fa12coa → CoA + 1-anteisoheptadecanoyl-sn-glycerol 3-phosphate  (cytosol)

85. anteisoheptadecanoyl-CDPdiacylglycerol-serine O-phosphatidyltransferase (rxn10227_c), EC 2.7.8.8
   L-Serine + CDP-1,2-dianteisoheptadecanoylglycerol → CMP + 2 H+ + Dianteisoheptadecanoylphosphatidylserine  (cytosol)

86. anteisoheptadecanoyl-phosphatidylserine decarboxylase (rxn10233_c), EC 4.1.1.65
   2 H+ + Dianteisoheptadecanoylphosphatidylserine → CO2 + Dianteisoheptadecanoylphosphatidylethanolamine  (cytosol)

87. anteisoheptadecanoyl-Diacylglycerol kinase (rxn10254_c), EC 2.7.1.107
   ADP + 1,2-dianteisoheptadecanoyl-sn-glycerol 3-phosphate → ATP + 1,2-Dianteisoheptadecanoyl-sn-glycerol  (cytosol)

88. anteisoheptadecanoyl-UDP-glucosyltransferase (monoglucosyl) (rxn10284_c)
   UDP-glucose + 1,2-Dianteisoheptadecanoyl-sn-glycerol → UDP + Monoglucosyl-1,2 dianteisoheptadecanoylglycerol  (cytosol)

89. anteisoheptadecanoyl-UDP-glucosyltransferase (diglucosyl) (rxn10275_c)
   UDP-glucose + Monoglucosyl-1,2 dianteisoheptadecanoylglycerol → UDP + Diglucosyl-1,2 dianteisoheptadecanoylglycerol  (cytosol)

90. anteisoheptadecanoyl-lipoteichoic acid synthesis (n=24), linked, unsubstituted (rxn10293_c), EC 2.7.8.12
   24 CDPglycerol + Diglucosyl-1,2 dianteisoheptadecanoylglycerol → 24 CMP + 24 H+ + Anteisoheptadecanoyllipoteichoic acid (n=24), linked, unsubstituted  (cytosol)

91. anteisoheptadecanoyl-lipoteichoic acid synthesis (n=24), linked, glucose substituted (rxn10302_c), EC 2.4.1.52
   24 UDP-glucose + Anteisoheptadecanoyllipoteichoic acid (n=24), linked, unsubstituted ⇌ 24 UDP + Anteisoheptadecanoyllipoteichoic acid (n=24), linked, glucose substituted  (cytosol)
   Genes: 1590_._310_._peg_._1419 or 1590_._310_._peg_._1420 or 1590_._310_._peg_._1421 or 1590_._310_._peg_._1426

92. anteisoheptadecanoyl-lipoteichoic acid synthesis (n=24), unlinked, D-alanine substituted (rxn10320_c)
   24 ATP + 24 D-Alanine + Anteisoheptadecanoyllipoteichoic acid (n=24), linked, unsubstituted → 24 PPi + 24 AMP + 48 H+ + Anteisoheptadecanoyllipoteichoic acid (n=24), linked, D-alanine substituted  (cytosol)
   Genes: 1590_._310_._peg_._779

93. anteisoheptadecanoyl-lipoteichoic acid synthesis (n=24), linked, N-acetylglucosamine substituted (rxn10311_c), EC 2.7.8.-
   24 UDP-N-acetylglucosamine + Anteisoheptadecanoyllipoteichoic acid (n=24), linked, unsubstituted → 24 UDP + Anteisoheptadecanoyllipoteichoic acid (n=24), linked, N-acetyl-D-glucosamine  (cytosol)

94. 12-methyl-tetra-decanoyl-ACP:[acyl-carrier-protein] transferase (rxn05451_c), EC 2.3.1.0
   CoA + 2 H+ + 12-methyl-tetra-decanoyl-ACP ⇌ fa4coa + ACP  (cytosol)
   Genes: 1590_._310_._peg_._1076

95. 12-methyl-tridecanoyl-ACP:[acyl-carrier-protein] transferase (rxn05455_c), EC 2.3.1.0
   CoA + 2 H+ + 12-methyl-tridecanoyl-ACP ⇌ fa1coa + ACP  (cytosol)
   Genes: 1590_._310_._peg_._1076

96. 15-methyl-hexa-decanoyl-ACP:[acyl-carrier-protein] transferase (rxn05454_c), EC 2.3.1.0
   CoA + 2 H+ + 15-methyl-hexa-decanoyl-ACP ⇌ fa11coa + ACP  (cytosol)
   Genes: 1590_._310_._peg_._1076

97. 14-methyl-pentadecanoyl-ACP:[acyl-carrier-protein] transferase (rxn05456_c), EC 2.3.1.0
   CoA + 2 H+ + 14-methyl-pentadecanoyl-ACP ⇌ fa6coa + ACP  (cytosol)
   Genes: 1590_._310_._peg_._1076

98. 3-methylbutanoyl-CoA:[acyl-carrier-protein] transferase (rxn05383_c), EC 2.3.1.0
   Isovaleryl-CoA + ACP ⇌ CoA + H+ + isovaleryl-ACP  (cytosol)
   Genes: 1590_._310_._peg_._1076

99. 3-methylbutanoyl-ACP:malonyl-[acyl-carrier-protein] C-acyltransferase (decarboxylating) (rxn05384_c), EC 2.3.1.0
   Malonyl-acyl-carrierprotein- + isovaleryl-ACP → CO2 + ACP + 5-methyl-3-oxo-hexanoyl-ACP  (cytosol)
   Genes: (1590_._310_._peg_._1078 or 1590_._310_._peg_._2000) and 1590_._310_._peg_._1074

100. 5-methyl-3-oxo-hexanoyl-ACP:NADP+ oxidoreductase (rxn05385_c), EC 1.1.1.0
   NADPH + H+ + 5-methyl-3-oxo-hexanoyl-ACP → NADP + 5-methyl-3-hydroxy-hexanoyl-ACP  (cytosol)

101. 5-methyl-3-hydroxy-hexanoyl-ACP hydro-lyase (rxn05386_c), EC 4.2.1.0
   5-methyl-3-hydroxy-hexanoyl-ACP → H2O + 5-methyl-trans-hex-2-enoyl-ACP  (cytosol)

102. 5-methyl-trans-hex-2-enoyl-ACP:NAD+ oxidoreductase (A-specific) (rxn05439_c), EC 1.3.1.0
   NADH + H+ + 5-methyl-trans-hex-2-enoyl-ACP → NAD + 5-methyl-hexanoyl-ACP  (cytosol)
   Genes: 1590_._310_._peg_._1068

103. 5-methyl-hexanoyl-ACP:malonyl-[acyl-carrier-protein] C-acyltransferase (decarboxylating) (rxn05388_c), EC 2.3.1.0
   Malonyl-acyl-carrierprotein- + 5-methyl-hexanoyl-ACP → CO2 + ACP + 7-methyl-3-oxo-octanoyl-ACP  (cytosol)
   Genes: (1590_._310_._peg_._1078 or 1590_._310_._peg_._2000) and 1590_._310_._peg_._1074

104. 7-methyl-3-oxo-octanoyl-ACP:NADP+ oxidoreductase (rxn05389_c), EC 1.1.1.0
   NADPH + H+ + 7-methyl-3-oxo-octanoyl-ACP → NADP + 7-methyl-3-hydroxy-octanoyl-ACP  (cytosol)

105. 7-methyl-3-hydroxy-octanoyl-ACP hydro-lyase (rxn05390_c), EC 4.2.1.0
   7-methyl-3-hydroxy-octanoyl-ACP → H2O + 7-methyl-trans-oct-2-enoyl-ACP  (cytosol)

106. 7-methyl-trans-oct-2-enoyl-ACP:NAD+ oxidoreductase (A-specific) (rxn05440_c), EC 1.3.1.0
   NADH + H+ + 7-methyl-trans-oct-2-enoyl-ACP → NAD + 7-methyl-octanoyl-ACP  (cytosol)
   Genes: 1590_._310_._peg_._1068

107. 7-methyl-octanoyl-ACP:malonyl-[acyl-carrier-protein] C-acyltransferase (decarboxylating) (rxn05392_c), EC 2.3.1.0
   Malonyl-acyl-carrierprotein- + 7-methyl-octanoyl-ACP → CO2 + ACP + 9-methyl-3-oxo-decanoyl-ACP  (cytosol)
   Genes: (1590_._310_._peg_._1078 or 1590_._310_._peg_._2000) and 1590_._310_._peg_._1074

108. 9-methyl-3-oxo-decanoyl-ACP:NADP+ oxidoreductase (rxn05393_c), EC 1.1.1.0
   NADPH + H+ + 9-methyl-3-oxo-decanoyl-ACP → NADP + 9-methyl-3-hydroxy-decanoyl-ACP  (cytosol)

109. 9-methyl-3-hydroxy-decanoyl-ACP hydro-lyase (rxn05394_c), EC 4.2.1.0
   9-methyl-3-hydroxy-decanoyl-ACP → H2O + 9-methyl-trans-dec-2-enoyl-ACP  (cytosol)

110. 9-methyl-trans-dec-2-enoyl-ACP:NAD+ oxidoreductase (A-specific) (rxn05441_c), EC 1.3.1.0
   NADH + H+ + 9-methyl-trans-dec-2-enoyl-ACP → NAD + 9-methyl-decanoyl-ACP  (cytosol)
   Genes: 1590_._310_._peg_._1068

111. 9-methyl-decanoyl-ACP:malonyl-[acyl-carrier-protein] C-acyltransferase (decarboxylating) (rxn05396_c), EC 2.3.1.0
   Malonyl-acyl-carrierprotein- + 9-methyl-decanoyl-ACP → CO2 + ACP + 11-methyl-3-oxo-dodecanoyl-ACP  (cytosol)
   Genes: (1590_._310_._peg_._1078 or 1590_._310_._peg_._2000) and 1590_._310_._peg_._1074

112. 11-methyl-3-oxo-dodecanoyl-ACP:NADP+ oxidoreductase (rxn05397_c), EC 1.1.1.0
   NADPH + H+ + 11-methyl-3-oxo-dodecanoyl-ACP → NADP + 11-methyl-3-hydroxy-dodecanoyl-ACP  (cytosol)

113. 11-methyl-3-hydroxy-dodecanoyl-ACP hydro-lyase (rxn05398_c), EC 4.2.1.0
   11-methyl-3-hydroxy-dodecanoyl-ACP → H2O + 11-methyl-trans-dodec-2-enoyl-ACP  (cytosol)

114. 11-methyl-trans-dodec-2-enoyl-ACP:NAD+ oxidoreductase (A-specific) (rxn05442_c), EC 1.3.1.0
   NADH + H+ + 11-methyl-trans-dodec-2-enoyl-ACP → NAD + 11-methyl-dodecanoyl-ACP  (cytosol)
   Genes: 1590_._310_._peg_._1068

115. 11-methyl-dodecanoyl-ACP:malonyl-[acyl-carrier-protein] C-acyltransferase (decarboxylating) (rxn05400_c), EC 2.3.1.0
   Malonyl-acyl-carrierprotein- + 11-methyl-dodecanoyl-ACP → CO2 + ACP + 13-methyl-3-oxo-tetra-decanoyl-ACP  (cytosol)
   Genes: (1590_._310_._peg_._1078 or 1590_._310_._peg_._2000) and 1590_._310_._peg_._1074

116. 13-methyl-3-oxo-tetra-decanoyl-ACP:NADP+ oxidoreductase (rxn05401_c), EC 1.1.1.0
   NADPH + H+ + 13-methyl-3-oxo-tetra-decanoyl-ACP → NADP + 13-methyl-3-hydroxy-tetra-decanoyl-ACP  (cytosol)

117. 13-methyl-3-hydroxy-tetra-decanoyl-ACP hydro-lyase (rxn05402_c), EC 4.2.1.0
   13-methyl-3-hydroxy-tetra-decanoyl-ACP → H2O + 13-methyl-trans-tetra-dec-2-enoyl-ACP  (cytosol)

118. 13-methyl-trans-tetra-dec-2-enoyl-ACP:NAD+ oxidoreductase (A-specific) (rxn05443_c), EC 1.3.1.0
   NADH + H+ + 13-methyl-trans-tetra-dec-2-enoyl-ACP → NAD + 13-methyl-tetra-decanoyl-ACP  (cytosol)
   Genes: 1590_._310_._peg_._1068

119. 13-methyl-tetra-decanoyl-ACP:malonyl-[acyl-carrier-protein] C-acyltransferase (decarboxylating) (rxn05404_c), EC 2.3.1.0
   Malonyl-acyl-carrierprotein- + 13-methyl-tetra-decanoyl-ACP → CO2 + ACP + 15-methyl-3-oxo-hexa-decanoyl-ACP  (cytosol)
   Genes: (1590_._310_._peg_._1078 or 1590_._310_._peg_._2000) and 1590_._310_._peg_._1074

120. 15-methyl-3-oxo-hexa-decanoyl-ACP:NADP+ oxidoreductase (rxn05405_c), EC 1.1.1.0
   NADPH + H+ + 15-methyl-3-oxo-hexa-decanoyl-ACP → NADP + 15-methyl-3-hydroxy-hexa-decanoyl-ACP  (cytosol)

121. 15-methyl-3-hydroxy-hexa-decanoyl-ACP hydro-lyase (rxn05406_c), EC 4.2.1.0
   15-methyl-3-hydroxy-hexa-decanoyl-ACP → H2O + 15-methyl-trans-hexa-dec-2-enoyl-ACP  (cytosol)

122. 15-methyl-trans-hexa-dec-2-enoyl-ACP:NAD+ oxidoreductase (A-specific) (rxn05444_c), EC 1.3.1.0
   NADH + H+ + 15-methyl-trans-hexa-dec-2-enoyl-ACP → NAD + 15-methyl-hexa-decanoyl-ACP  (cytosol)
   Genes: 1590_._310_._peg_._1068

123. 4-methyl-3-oxo-hexanoyl-ACP:NADP+ oxidoreductase (rxn05360_c), EC 1.1.1.0
   NADPH + H+ + 4-methyl-3-oxo-hexanoyl-ACP → NADP + 4-methyl-3-hydroxy-hexanoyl-ACP  (cytosol)

124. 4-methyl-3-hydroxy-hexanoyl-ACP hydro-lyase (rxn05361_c), EC 4.2.1.0
   4-methyl-3-hydroxy-hexanoyl-ACP → H2O + 4-methyl-trans-hex-2-enoyl-ACP  (cytosol)

125. 4-methyl-trans-hex-2-enoyl-ACP:NAD+ oxidoreductase (A-specific) (rxn05433_c), EC 1.3.1.0
   NADH + H+ + 4-methyl-trans-hex-2-enoyl-ACP → NAD + 4-methyl-hexanoyl-ACP  (cytosol)
   Genes: 1590_._310_._peg_._1068

126. 4-methyl-hexanoyl-ACP:malonyl-[acyl-carrier-protein] C-acyltransferase (decarboxylating) (rxn05363_c), EC 2.3.1.0
   Malonyl-acyl-carrierprotein- + 4-methyl-hexanoyl-ACP → CO2 + ACP + 6-methyl-3-oxo-octanoyl-ACP  (cytosol)
   Genes: (1590_._310_._peg_._1078 or 1590_._310_._peg_._2000) and 1590_._310_._peg_._1074

127. 6-methyl-3-oxo-octanoyl-ACP:NADP+ oxidoreductase (rxn05364_c), EC 1.1.1.0
   NADPH + H+ + 6-methyl-3-oxo-octanoyl-ACP → NADP + 6-methyl-3-hydroxy-octanoyl-ACP  (cytosol)

128. 6-methyl-3-hydroxy-octanoyl-ACP hydro-lyase (rxn05365_c), EC 4.2.1.0
   6-methyl-3-hydroxy-octanoyl-ACP → H2O + 6-methyl-trans-oct-2-enoyl-ACP  (cytosol)

129. 6-methyl-trans-oct-2-enoyl-ACP:NAD+ oxidoreductase (A-specific) (rxn05434_c), EC 1.3.1.0
   NADH + H+ + 6-methyl-trans-oct-2-enoyl-ACP → NAD + 6-methyl-octanoyl-ACP  (cytosol)
   Genes: 1590_._310_._peg_._1068

130. 6-methyl-octanoyl-ACP:malonyl-[acyl-carrier-protein] C-acyltransferase (decarboxylating) (rxn05367_c), EC 2.3.1.0
   Malonyl-acyl-carrierprotein- + 6-methyl-octanoyl-ACP → CO2 + ACP + 8-methyl-3-oxo-decanoyl-ACP  (cytosol)
   Genes: (1590_._310_._peg_._1078 or 1590_._310_._peg_._2000) and 1590_._310_._peg_._1074

131. 8-methyl-3-oxo-decanoyl-ACP:NADP+ oxidoreductase (rxn05368_c), EC 1.1.1.0
   NADPH + H+ + 8-methyl-3-oxo-decanoyl-ACP → NADP + 8-methyl-3-hydroxy-decanoyl-ACP  (cytosol)

132. 8-methyl-3-hydroxy-decanoyl-ACP hydro-lyase (rxn05369_c), EC 4.2.1.0
   8-methyl-3-hydroxy-decanoyl-ACP → H2O + 8-methyl-trans-dec-2-enoyl-ACP  (cytosol)

133. 8-methyl-trans-dec-2-enoyl-ACP:NAD+ oxidoreductase (A-specific) (rxn05435_c), EC 1.3.1.0
   NADH + H+ + 8-methyl-trans-dec-2-enoyl-ACP → NAD + 8-methyl-decanoyl-ACP  (cytosol)
   Genes: 1590_._310_._peg_._1068

134. 8-methyl-decanoyl-ACP:malonyl-[acyl-carrier-protein] C-acyltransferase (decarboxylating) (rxn05371_c), EC 2.3.1.0
   Malonyl-acyl-carrierprotein- + 8-methyl-decanoyl-ACP → CO2 + ACP + 10-methyl-3-oxo-dodecanoyl-ACP  (cytosol)
   Genes: (1590_._310_._peg_._1078 or 1590_._310_._peg_._2000) and 1590_._310_._peg_._1074

135. 10-methyl-3-oxo-dodecanoyl-ACP:NADP+ oxidoreductase (rxn05372_c), EC 1.1.1.0
   NADPH + H+ + 10-methyl-3-oxo-dodecanoyl-ACP → NADP + 10-methyl-3-hydroxy-dodecanoyl-ACP  (cytosol)

136. 10-methyl-3-hydroxy-dodecanoyl-ACP hydro-lyase (rxn05373_c), EC 4.2.1.0
   10-methyl-3-hydroxy-dodecanoyl-ACP → H2O + 10-methyl-trans-dodec-2-enoyl-ACP  (cytosol)

137. 10-methyl-trans-dodec-2-enoyl-ACP:NAD+ oxidoreductase (A-specific) (rxn05436_c), EC 1.3.1.0
   NADH + H+ + 10-methyl-trans-dodec-2-enoyl-ACP → NAD + 10-methyl-dodecanoyl-ACP  (cytosol)
   Genes: 1590_._310_._peg_._1068

138. 10-methyl-dodecanoyl-ACP:malonyl-[acyl-carrier-protein] C-acyltransferase (decarboxylating) (rxn05375_c), EC 2.3.1.0
   Malonyl-acyl-carrierprotein- + 10-methyl-dodecanoyl-ACP → CO2 + ACP + 12-methyl-3-oxo-tetra-decanoyl-ACP  (cytosol)
   Genes: (1590_._310_._peg_._1078 or 1590_._310_._peg_._2000) and 1590_._310_._peg_._1074

139. 12-methyl-3-oxo-tetra-decanoyl-ACP:NADP+ oxidoreductase (rxn05376_c), EC 1.1.1.0
   NADPH + H+ + 12-methyl-3-oxo-tetra-decanoyl-ACP → NADP + 12-methyl-3-hydroxy-tetra-decanoyl-ACP  (cytosol)